Nitrogen metabolism in Vibrio fischeri (strain ATCC 700601 / ES114)
Subsystem of Path2Models BMID000000141632, a genome-scale metabolic model of Vibrio fischeri (strain ATCC 700601 / ES114). It holds 20 reactions and 29 genes.
The model assigns no subsystems; reactions are grouped by the KEGG pathway of their KEGG reaction, so a group may be only a fragment of its pathway. Arrows are two-way because the pipeline did not curate directions.

1. L-Glutamate:ammonia ligase (ADP-forming), EC 6.3.1.2
   H(+) + L-glutamine zwitterion + ADP + phosphate <-> NH4(+) + ATP + L-glutamate  (intracellular)
   Genes: glnA or glsB or MetaCyc_GIWP_100_MONOMER

2. L-Glutamate:NADP+ oxidoreductase (transaminating), EC 1.4.1.13
   H(+) + 2-oxoglutarate + L-glutamine zwitterion + NADPH <-> NADP(+) + 2 L-glutamate  (intracellular)
   Genes: gltB or VF_RS11020 or VF_RS06645 or VF_RS14890 or asnB or MetaCyc_GIWP_2841_MONOMER or MetaCyc_GIWP_2238_MONOMER or MetaCyc_GIWP_2239_MONOMER

3. L-glutamate:NAD+ oxidoreductase (transaminating), EC 1.4.1.14
   H(+) + NADH(2-) + 2-oxoglutarate + L-glutamine zwitterion <-> NAD(+) + 2 L-glutamate  (intracellular)
   Genes: gltB or VF_RS11020 or VF_RS06645 or VF_RS14890 or asnB

4. L-glutamate:NAD+ oxidoreductase (deaminating), EC 1.4.1.2, 1.4.1.3, 1.4.1.4
   H2O + NAD(+) + L-glutamate <-> H(+) + NADH(2-) + NH4(+) + 2-oxoglutarate  (intracellular)
   Genes: VF_RS06645 or gltB or VF_RS11020 or VF_RS14890 or MetaCyc_GIWP_1347_MONOMER

5. L-Glutamate:NADP+ oxidoreductase (deaminating), EC 1.4.1.13, 1.4.1.2, 1.4.1.3, 1.4.1.4
   H2O + NADP(+) + L-glutamate <-> H(+) + NH4(+) + 2-oxoglutarate + NADPH  (intracellular)
   Genes: VF_RS06645 or gltB or VF_RS11020 or VF_RS14890 or MetaCyc_GIWP_2841_MONOMER or MetaCyc_GIWP_2238_MONOMER or MetaCyc_GIWP_2239_MONOMER

6. L-glutamate:ferredoxin oxidoreductase (transaminating), EC 1.4.7.1
   2 H(+) + 2 reduced ferredoxin + 2-oxoglutarate + L-glutamine zwitterion <-> 2 oxidized ferredoxin + 2 L-glutamate  (intracellular)
   Genes: MetaCyc_GIWP_2037_MONOMER

7. nitrite:ferredoxin oxidoreductase, EC 1.7.7.2
   nitrite + 2 oxidized ferredoxin + H2O <-> 2 reduced ferredoxin + nitrate  (intracellular)
   Genes: VF_RS09870 or napA

8. reduced ferredoxin:dinitrogen oxidoreductase (ATP-hydrolysing), EC 1.18.6.1
   8 H(+) + 8 reduced ferredoxin + 16 H2O + 16 ATP + dinitrogen <-> 2 NH4(+) + 8 oxidized ferredoxin + 16 ADP + 16 phosphate + H2  (intracellular)
   Genes: fldA

9. Ammonia:ferredoxin oxidoreductase, EC 1.7.7.1
   7 H(+) + nitrite + 6 reduced ferredoxin <-> NH4(+) + 6 oxidized ferredoxin + 2 H2O  (intracellular)
   Genes: nirD or nirB or nrfA

10. ammonia:ferricytochrome-c oxidoreductase, EC 1.7.2.2
   6 H(+) + nitrite + 6 ferrocytochrome c <-> NH4(+) + 2 H2O + 6 ferricytochrome c  (intracellular)
   Genes: nrfA or nirD or nirB

11. NIRBD-RXN.c, EC 1.6.6.-, 1.7.1.4
   5 H(+) + 3 NADH(2-) + nitrite <-> NH4(+) + 2 H2O + 3 NAD(+)  (intracellular)
   Genes: nirD or nirB or nrfA

12. nitrite:NAD+ oxidoreductase, EC 1.17.3.2, 1.7.1.1, 1.7.1.2
   H(+) + NADH(2-) + nitrate <-> nitrite + H2O + NAD(+)  (intracellular)
   Genes: VF_RS09870 or napA

13. nitrite:acceptor oxidoreductase, EC 1.7.99.4
   nitrite + H2O + an oxidized electron acceptor <-> nitrate + AH2  (intracellular)
   Genes: VF_RS09870 or napA or MetaCyc_GIWP_2007_MONOMER

14. nitrite:NADP+ oxidoreductase, EC 1.7.1.1, 1.7.1.2, 1.7.1.3
   H(+) + nitrate + NADPH <-> nitrite + H2O + NADP(+)  (intracellular)
   Genes: VF_RS09870 or napA

15. Nitrite reductase (NAD(P)H), EC 1.7.1.4
   5 H(+) + nitrite + 3 NADPH <-> NH4(+) + 2 H2O + 3 NADP(+)  (intracellular)
   Genes: nirD or nirB or nrfA or MetaCyc_GIWP_823_MONOMER or MetaCyc_GIWP_824_MONOMER

16. nitrous-oxide:NADP+ oxidoreductase, EC 1.7.1.14, 1.7.2.5
   H2O + NADP(+) + dinitrogen oxide <-> H(+) + 2 nitric oxide + NADPH  (intracellular)
   Genes: MetaCyc_GIWP_1883_MONOMER

17. Reduced flavodoxin:dinitrogen oxidoreductase (ATP-hydrolysing), EC 1.19.6.1
   H2O + ATP + 6 a reduced flavodoxin + dinitrogen <-> 2 NH4(+) + 6 an oxidized flavodoxin + ADP + phosphate  (intracellular)
   Genes: fldA

18. Carbon-dioxide:ammonia ligase (ADP-forming,carbamate-phosphorylating), EC 6.3.4.16
   3 H(+) + carbamoyl phosphate(2-) + 2 ADP + phosphate <-> CO(2) + NH4(+) + H2O + 2 ATP  (intracellular)
   Genes: VF_RS19215

19. carbonate hydro-lyase (carbon-dioxide-forming), EC 1.6.5.4, 4.2.1.1
   H(+) + bicarbonate <-> CO(2) + H2O  (intracellular)
   Genes: VF_RS08580 or can or MetaCyc_GIWP_1743_MONOMER or MetaCyc_GIWP_2300_MONOMER or MetaCyc_GIWP_2500_MONOMER

20. ATP:carbamate phosphotransferase, EC 2.7.2.2, 6.3.4.16
   ATP + carbamate <-> carbamoyl phosphate(2-) + ADP  (intracellular)
   Genes: VF_RS19215

Genes: gltB, VF_RS11020, VF_RS06645, VF_RS14890, asnB, MetaCyc_GIWP_2841_MONOMER, MetaCyc_GIWP_2238_MONOMER, MetaCyc_GIWP_2239_MONOMER, MetaCyc_GIWP_1347_MONOMER, glnA, glsB, MetaCyc_GIWP_100_MONOMER, VF_RS09870, napA, MetaCyc_GIWP_2007_MONOMER, nrfA, nirD, nirB, MetaCyc_GIWP_823_MONOMER, MetaCyc_GIWP_824_MONOMER, VF_RS08580, can, MetaCyc_GIWP_1743_MONOMER, MetaCyc_GIWP_2300_MONOMER, MetaCyc_GIWP_2500_MONOMER, VF_RS19215, fldA, MetaCyc_GIWP_1883_MONOMER, MetaCyc_GIWP_2037_MONOMER